A KEGG organism pathway
Organism: Saccharolobus solfataricus SARC-C (Prokaryotes > Archaea > Thermoproteota > Saccharolobus)
Derived from the reference map by orthology, which does not show that the pathway is active here.

## Reactions
  L-Tyrosine <=> 3-(4-Hydroxyphenyl)pyruvate. L-Tyrosine + 2-Oxoglutarate <=> 3-(4-Hydroxyphenyl)pyruvate + L-Glutamate (R00734, EC 2.6.1.1, 2.6.1.9). Catalysed by aspartate aminotransferase: SULC_1907; histidinol-phosphate aminotransferase: SULC_1470, hisC (SULC_1683).
  Homogentisate => 4-Maleylacetoacetate. Homogentisate + Oxygen <=> 4-Maleylacetoacetate (R02519, EC 1.13.11.5). Catalysed by homogentisate 1,2-dioxygenase: SULC_2394.
  Tyramine => 4-Hydroxyphenylacetaldehyde. Tyramine + H2O + Oxygen <=> 4-Hydroxyphenylacetaldehyde + Ammonia + Hydrogen peroxide (R02382, EC 1.4.3.21). Catalysed by primary-amine oxidase: SULC_2498.
  Dopamine => 3,4-Dihydroxyphenylacetaldehyde. Dopamine + H2O + Oxygen <=> 3,4-Dihydroxyphenylacetaldehyde + Ammonia + Hydrogen peroxide (R04300, EC 1.4.3.21). Catalysed by primary-amine oxidase: SULC_2498.
  3,4-Dihydroxyphenylethyleneglycol <=> 3,4-Dihydroxymandelaldehyde. 3,4-Dihydroxyphenylethyleneglycol + NAD+ <=> 3,4-Dihydroxymandelaldehyde + NADH + H+ (R04880, EC 1.1.1.1). Catalysed by alcohol dehydrogenase, propanol-preferring: SULC_0303, SULC_0334.

The pathway described above: Tyrosine metabolism - Saccharolobus solfataricus SARC-C
KEGG pathway ssof00350
Class: Metabolism > Amino acid metabolism
